Fatty acid oxidation in Mus musculus (part 4 of 19)
Subsystem of Mus musculus (SchroederLabWSU/ecMMU1868-TPS), a genome-scale metabolic model of Mus musculus. It holds 2837 reactions and 84 genes.

- L-Carnitine + Palmitoleyl Coenzyme A + 0.540558 prot_A0A1D5RLH1 => CoA + Palmitoleoyl-Carnitine in the cytoplasm. Carnitine O-palmitoyltransferase, encoded by Cpt1c.
- CoA + Palmitoleoyl-Carnitine + 0.598714 prot_A0A1D5RLH1 => L-Carnitine + Palmitoleyl Coenzyme A in the cytoplasm. Carnitine O-palmitoyltransferase (reversible), encoded by Cpt1c.
- L-Carnitine + Palmitoleyl Coenzyme A + 0.0469575 prot_A8ASF5 => CoA + Palmitoleoyl-Carnitine in the cytoplasm. Carnitine O-palmitoyltransferase, encoded by Cpt1a.
- CoA + Palmitoleoyl-Carnitine + 0.0469575 prot_A8ASF5 => L-Carnitine + Palmitoleyl Coenzyme A in the cytoplasm. Carnitine O-palmitoyltransferase (reversible), encoded by Cpt1a.
- 3-Hydroxyhexadecenoyl Coenzyme A + L-Carnitine + 0.0469575 prot_A8ASF5 => 3-Hydroxyhexadecenoylcarnitine + CoA in the cytoplasm. Production of 3-Hydroxyhexadecenoylcarnitine, encoded by Cpt1a.
- 3-Hydroxyhexadecenoylcarnitine + CoA + 0.0469575 prot_A8ASF5 => 3-Hydroxyhexadecenoyl Coenzyme A + L-Carnitine in the cytoplasm. Production of 3-Hydroxyhexadecenoylcarnitine (reversible), encoded by Cpt1a.
- 3-Hydroxyhexadecenoyl Coenzyme A + L-Carnitine + 0.0468729 prot_Q3UIM5 => 3-Hydroxyhexadecenoylcarnitine + CoA in the cytoplasm. Production of 3-Hydroxyhexadecenoylcarnitine, encoded by Cpt1b.
- 3-Hydroxyhexadecenoylcarnitine + CoA + 0.0468729 prot_Q3UIM5 => 3-Hydroxyhexadecenoyl Coenzyme A + L-Carnitine in the cytoplasm. Production of 3-Hydroxyhexadecenoylcarnitine (reversible), encoded by Cpt1b.
- 3-Hydroxyhexadecenoyl Coenzyme A + L-Carnitine + 0.540558 prot_A0A1D5RLH1 => 3-Hydroxyhexadecenoylcarnitine + CoA in the cytoplasm. Production of 3-Hydroxyhexadecenoylcarnitine, encoded by Cpt1c.
- 3-Hydroxyhexadecenoylcarnitine + CoA + 0.582859 prot_A0A1D5RLH1 => 3-Hydroxyhexadecenoyl Coenzyme A + L-Carnitine in the cytoplasm. Production of 3-Hydroxyhexadecenoylcarnitine (reversible), encoded by Cpt1c.
- 3-Hydroxyhexadecenoyl Coenzyme A [cytoplasm] + 0.216646 prot_D3Z563 [cytoplasm] => 3-Hydroxyhexadecenoyl Coenzyme A [mitochondrion]. Transport of 3-Hydroxyhexadecenoylcoa from Mitochondria into the Cytosol (reversible), encoded by Dbi.
- 3-Hydroxyhexadecenoyl Coenzyme A [mitochondrion] + 0.216646 prot_D3Z563 [cytoplasm] => 3-Hydroxyhexadecenoyl Coenzyme A [cytoplasm]. Transport of 3-Hydroxyhexadecenoylcoa from Mitochondria into the Cytosol, encoded by Dbi.
- 3-Hydroxy Trans7,10-Hexadecadienoyl Coenzyme A + L-Carnitine + 0.0469575 prot_A8ASF5 => 3-Hydroxy Trans7,10-Hexadecadienoyl Carnitine + CoA in the cytoplasm. Production of 3-Hydroxy Hexadecadienoyl Carnitine, encoded by Cpt1a.
- 3-Hydroxy Trans7,10-Hexadecadienoyl Carnitine + CoA + 0.0469575 prot_A8ASF5 => 3-Hydroxy Trans7,10-Hexadecadienoyl Coenzyme A + L-Carnitine in the cytoplasm. Production of 3-Hydroxy Hexadecadienoyl Carnitine (reversible), encoded by Cpt1a.
- 3-Hydroxy Trans7,10-Hexadecadienoyl Coenzyme A [cytoplasm] + 0.216646 prot_D3Z563 [cytoplasm] => 3-Hydroxy Trans7,10-Hexadecadienoyl Coenzyme A [mitochondrion]. Transport of 3-Hydroxy Trans7, 10-Hexadecadienoylcoa from Mitochondria into Cytosol (reversible), encoded by Dbi.
- 3-Hydroxy Trans7,10-Hexadecadienoyl Coenzyme A [mitochondrion] + 0.216646 prot_D3Z563 [cytoplasm] => 3-Hydroxy Trans7,10-Hexadecadienoyl Coenzyme A [cytoplasm]. Transport of 3-Hydroxy Trans7, 10-Hexadecadienoylcoa from Mitochondria into Cytosol, encoded by Dbi.
- 3-Hydroxy Trans7,10-Hexadecadienoyl Coenzyme A + L-Carnitine + 0.0468729 prot_Q3UIM5 => 3-Hydroxy Trans7,10-Hexadecadienoyl Carnitine + CoA in the cytoplasm. Production of 3-Hydroxy Hexadecadienoyl Carnitine, encoded by Cpt1b.
- 3-Hydroxy Trans7,10-Hexadecadienoyl Carnitine + CoA + 0.0468729 prot_Q3UIM5 => 3-Hydroxy Trans7,10-Hexadecadienoyl Coenzyme A + L-Carnitine in the cytoplasm. Production of 3-Hydroxy Hexadecadienoyl Carnitine (reversible), encoded by Cpt1b.
- 3-Hydroxy Trans7,10-Hexadecadienoyl Coenzyme A + L-Carnitine + 0.540558 prot_A0A1D5RLH1 => 3-Hydroxy Trans7,10-Hexadecadienoyl Carnitine + CoA in the cytoplasm. Production of 3-Hydroxy Hexadecadienoyl Carnitine, encoded by Cpt1c.
- 3-Hydroxy Trans7,10-Hexadecadienoyl Carnitine + CoA + 0.598714 prot_A0A1D5RLH1 => 3-Hydroxy Trans7,10-Hexadecadienoyl Coenzyme A + L-Carnitine in the cytoplasm. Production of 3-Hydroxy Hexadecadienoyl Carnitine (reversible), encoded by Cpt1c.
- L-Carnitine + Hexadecanedioyl Coenzyme A + 0.0469575 prot_A8ASF5 => Hexadecanedioic Acid Mono-L-Carnitine Ester + CoA in the cytoplasm. Production of Hexadecanedioylcarnitine, encoded by Cpt1a.
- Hexadecanedioic Acid Mono-L-Carnitine Ester + CoA + 0.0469575 prot_A8ASF5 => L-Carnitine + Hexadecanedioyl Coenzyme A in the cytoplasm. Production of Hexadecanedioylcarnitine (reversible), encoded by Cpt1a.
- L-Carnitine + Hexadecanedioyl Coenzyme A + 0.0468729 prot_Q3UIM5 => Hexadecanedioic Acid Mono-L-Carnitine Ester + CoA in the cytoplasm. Production of Hexadecanedioylcarnitine, encoded by Cpt1b.
- Hexadecanedioic Acid Mono-L-Carnitine Ester + CoA + 0.0468729 prot_Q3UIM5 => L-Carnitine + Hexadecanedioyl Coenzyme A in the cytoplasm. Production of Hexadecanedioylcarnitine (reversible), encoded by Cpt1b.
- L-Carnitine + Hexadecanedioyl Coenzyme A + 0.540558 prot_A0A1D5RLH1 => Hexadecanedioic Acid Mono-L-Carnitine Ester + CoA in the cytoplasm. Production of Hexadecanedioylcarnitine, encoded by Cpt1c.
- Hexadecanedioic Acid Mono-L-Carnitine Ester + CoA + 0.598714 prot_A0A1D5RLH1 => L-Carnitine + Hexadecanedioyl Coenzyme A in the cytoplasm. Production of Hexadecanedioylcarnitine (reversible), encoded by Cpt1c.
- 3-Hydroxyhexadecanoyl Coenzyme A + L-Carnitine + 0.0469575 prot_A8ASF5 => 3-Hydroxyhexadecanoylcarnitine + CoA in the cytoplasm. Production of 3-hydroxyhexadecanoylcarnitinec, encoded by Cpt1a.
- 3-Hydroxyhexadecanoylcarnitine + CoA + 0.0469575 prot_A8ASF5 => 3-Hydroxyhexadecanoyl Coenzyme A + L-Carnitine in the cytoplasm. Production of 3-hydroxyhexadecanoylcarnitinec (reversible), encoded by Cpt1a.
- 3-Hydroxyhexadecanoyl Coenzyme A + L-Carnitine + 0.0468729 prot_Q3UIM5 => 3-Hydroxyhexadecanoylcarnitine + CoA in the cytoplasm. Production of 3-hydroxyhexadecanoylcarnitinec, encoded by Cpt1b.
- 3-Hydroxyhexadecanoylcarnitine + CoA + 0.0468729 prot_Q3UIM5 => 3-Hydroxyhexadecanoyl Coenzyme A + L-Carnitine in the cytoplasm. Production of 3-hydroxyhexadecanoylcarnitinec (reversible), encoded by Cpt1b.
- 3-Hydroxyhexadecanoyl Coenzyme A + L-Carnitine + 0.540558 prot_A0A1D5RLH1 => 3-Hydroxyhexadecanoylcarnitine + CoA in the cytoplasm. Production of 3-hydroxyhexadecanoylcarnitinec, encoded by Cpt1c.
- 3-Hydroxyhexadecanoylcarnitine + CoA + 0.598714 prot_A0A1D5RLH1 => 3-Hydroxyhexadecanoyl Coenzyme A + L-Carnitine in the cytoplasm. Production of 3-hydroxyhexadecanoylcarnitinec (reversible), encoded by Cpt1c.
- 3-Hydroxyhexadecanoyl Coenzyme A [cytoplasm] + 0.216646 prot_D3Z563 [cytoplasm] => 3-Hydroxyhexadecanoyl Coenzyme A [mitochondrion]. Transport of 3-hydroxyhexadecanoylcoa from mitochondria into the cytosol (reversible), encoded by Dbi.
- 3-Hydroxyhexadecanoyl Coenzyme A [mitochondrion] + 0.216646 prot_D3Z563 [cytoplasm] => 3-Hydroxyhexadecanoyl Coenzyme A [cytoplasm]. Transport of 3-hydroxyhexadecanoylcoa from mitochondria into the cytosol, encoded by Dbi.
- L-Carnitine + 0.540558 prot_A0A1D5RLH1 + Stearoyl Coenzyme A (N-C18:0 Coenzyme A) => CoA + O-Octadecanoyl-R-Carnitine in the cytoplasm. Carnitine O-stearoyl transferase, encoded by Cpt1c.
- CoA + 0.598714 prot_A0A1D5RLH1 + O-Octadecanoyl-R-Carnitine => L-Carnitine + Stearoyl Coenzyme A (N-C18:0 Coenzyme A) in the cytoplasm. Carnitine O-stearoyl transferase (reversible), encoded by Cpt1c.
- L-Carnitine + 0.0469575 prot_A8ASF5 + Stearoyl Coenzyme A (N-C18:0 Coenzyme A) => CoA + O-Octadecanoyl-R-Carnitine in the cytoplasm. Carnitine O-stearoyl transferase, encoded by Cpt1a.
- CoA + 0.0469575 prot_A8ASF5 + O-Octadecanoyl-R-Carnitine => L-Carnitine + Stearoyl Coenzyme A (N-C18:0 Coenzyme A) in the cytoplasm. Carnitine O-stearoyl transferase (reversible), encoded by Cpt1a.
- L-Carnitine + Octadecenoyl Coenzyme A (N-C18:1 Coenzyme A) + 0.540558 prot_A0A1D5RLH1 => CoA + L-Oleoylcarnitine in the cytoplasm. Carnitine octadecenoyl transferase, encoded by Cpt1c.
- CoA + L-Oleoylcarnitine + 0.598714 prot_A0A1D5RLH1 => L-Carnitine + Octadecenoyl Coenzyme A (N-C18:1 Coenzyme A) in the cytoplasm. Carnitine octadecenoyl transferase (reversible), encoded by Cpt1c.
- L-Carnitine + Octadecenoyl Coenzyme A (N-C18:1 Coenzyme A) + 0.0468729 prot_Q3UIM5 => CoA + L-Oleoylcarnitine in the cytoplasm. Carnitine octadecenoyl transferase, encoded by Cpt1b.
- CoA + L-Oleoylcarnitine + 0.0468729 prot_Q3UIM5 => L-Carnitine + Octadecenoyl Coenzyme A (N-C18:1 Coenzyme A) in the cytoplasm. Carnitine octadecenoyl transferase (reversible), encoded by Cpt1b.
- L-Carnitine + Octadecenoyl Coenzyme A (N-C18:1 Coenzyme A) + 0.0469575 prot_A8ASF5 => CoA + L-Oleoylcarnitine in the cytoplasm. Carnitine octadecenoyl transferase, encoded by Cpt1a.
- CoA + L-Oleoylcarnitine + 0.0469575 prot_A8ASF5 => L-Carnitine + Octadecenoyl Coenzyme A (N-C18:1 Coenzyme A) in the cytoplasm. Carnitine octadecenoyl transferase (reversible), encoded by Cpt1a.
- 3-Hydroxyoctadecenoyl Coenzyme A + L-Carnitine + 0.0469575 prot_A8ASF5 => 3-Hydroxy-Octadecenoyl Carnitine + CoA in the cytoplasm. Production of 3-Hydroxyoctadecenoylcarnitinec, encoded by Cpt1a.
- 3-Hydroxy-Octadecenoyl Carnitine + CoA + 0.0469575 prot_A8ASF5 => 3-Hydroxyoctadecenoyl Coenzyme A + L-Carnitine in the cytoplasm. Production of 3-Hydroxyoctadecenoylcarnitinec (reversible), encoded by Cpt1a.
- 3-Hydroxyoctadecenoyl Coenzyme A + L-Carnitine + 0.0468729 prot_Q3UIM5 => 3-Hydroxy-Octadecenoyl Carnitine + CoA in the cytoplasm. Production of 3-Hydroxyoctadecenoylcarnitinec, encoded by Cpt1b.
- 3-Hydroxy-Octadecenoyl Carnitine + CoA + 0.0468729 prot_Q3UIM5 => 3-Hydroxyoctadecenoyl Coenzyme A + L-Carnitine in the cytoplasm. Production of 3-Hydroxyoctadecenoylcarnitinec (reversible), encoded by Cpt1b.
- 3-Hydroxyoctadecenoyl Coenzyme A + L-Carnitine + 0.540558 prot_A0A1D5RLH1 => 3-Hydroxy-Octadecenoyl Carnitine + CoA in the cytoplasm. Production of 3-Hydroxyoctadecenoylcarnitinec, encoded by Cpt1c.
- 3-Hydroxy-Octadecenoyl Carnitine + CoA + 0.598714 prot_A0A1D5RLH1 => 3-Hydroxyoctadecenoyl Coenzyme A + L-Carnitine in the cytoplasm. Production of 3-Hydroxyoctadecenoylcarnitinec (reversible), encoded by Cpt1c.
- 3-Hydroxyoctadecenoyl Coenzyme A [cytoplasm] + 0.216646 prot_D3Z563 [cytoplasm] => 3-Hydroxyoctadecenoyl Coenzyme A [mitochondrion]. Transport of 3-Hydroxyoctadecenoylcoa from Mitochondria into the Cytosol (reversible), encoded by Dbi.
- 3-Hydroxyoctadecenoyl Coenzyme A [mitochondrion] + 0.216646 prot_D3Z563 [cytoplasm] => 3-Hydroxyoctadecenoyl Coenzyme A [cytoplasm]. Transport of 3-Hydroxyoctadecenoylcoa from Mitochondria into the Cytosol, encoded by Dbi.
- 3-Hydroxyoctadecadienoyl Coenzyme A + L-Carnitine + 0.0469575 prot_A8ASF5 => 3-Hydroxyoctadecadienoylcarnitine + CoA in the cytoplasm. Production of 3-Hydroxyoctadecadienoylcarnitine, encoded by Cpt1a.
- 3-Hydroxyoctadecadienoylcarnitine + CoA + 0.0469575 prot_A8ASF5 => 3-Hydroxyoctadecadienoyl Coenzyme A + L-Carnitine in the cytoplasm. Production of 3-Hydroxyoctadecadienoylcarnitine (reversible), encoded by Cpt1a.
- 3-Hydroxyoctadecadienoyl Coenzyme A + L-Carnitine + 0.0468729 prot_Q3UIM5 => 3-Hydroxyoctadecadienoylcarnitine + CoA in the cytoplasm. Production of 3-Hydroxyoctadecadienoylcarnitine, encoded by Cpt1b.
- 3-Hydroxyoctadecadienoylcarnitine + CoA + 0.0468729 prot_Q3UIM5 => 3-Hydroxyoctadecadienoyl Coenzyme A + L-Carnitine in the cytoplasm. Production of 3-Hydroxyoctadecadienoylcarnitine (reversible), encoded by Cpt1b.
- 3-Hydroxyoctadecadienoyl Coenzyme A + L-Carnitine + 0.540558 prot_A0A1D5RLH1 => 3-Hydroxyoctadecadienoylcarnitine + CoA in the cytoplasm. Production of 3-Hydroxyoctadecadienoylcarnitine, encoded by Cpt1c.
- 3-Hydroxyoctadecadienoylcarnitine + CoA + 0.598714 prot_A0A1D5RLH1 => 3-Hydroxyoctadecadienoyl Coenzyme A + L-Carnitine in the cytoplasm. Production of 3-Hydroxyoctadecadienoylcarnitine (reversible), encoded by Cpt1c.
- 3-Hydroxyoctadecadienoyl Coenzyme A [cytoplasm] + 0.216646 prot_D3Z563 [cytoplasm] => 3-Hydroxyoctadecadienoyl Coenzyme A [mitochondrion]. Transport of 3-Hydroxyoctadecadienoyl Coenzyme A from Mitochondria into Cytosol (reversible), encoded by Dbi.
- 3-Hydroxyoctadecadienoyl Coenzyme A [mitochondrion] + 0.216646 prot_D3Z563 [cytoplasm] => 3-Hydroxyoctadecadienoyl Coenzyme A [cytoplasm]. Transport of 3-Hydroxyoctadecadienoyl Coenzyme A from Mitochondria into Cytosol, encoded by Dbi.
- (S)-3-Hydroxyoctadecanoyl Coenzyme A + L-Carnitine + 0.0469575 prot_A8ASF5 => 3-Hydroxyoctadecanoyl Carnitine + CoA in the cytoplasm. Production of 3-Hydroxyoctadecanoylcarnitine, encoded by Cpt1a.
- 3-Hydroxyoctadecanoyl Carnitine + CoA + 0.0469575 prot_A8ASF5 => (S)-3-Hydroxyoctadecanoyl Coenzyme A + L-Carnitine in the cytoplasm. Production of 3-Hydroxyoctadecanoylcarnitine (reversible), encoded by Cpt1a.
- (S)-3-Hydroxyoctadecanoyl Coenzyme A + L-Carnitine + 0.0468729 prot_Q3UIM5 => 3-Hydroxyoctadecanoyl Carnitine + CoA in the cytoplasm. Production of 3-Hydroxyoctadecanoylcarnitine, encoded by Cpt1b.
- 3-Hydroxyoctadecanoyl Carnitine + CoA + 0.0468729 prot_Q3UIM5 => (S)-3-Hydroxyoctadecanoyl Coenzyme A + L-Carnitine in the cytoplasm. Production of 3-Hydroxyoctadecanoylcarnitine (reversible), encoded by Cpt1b.
- (S)-3-Hydroxyoctadecanoyl Coenzyme A + L-Carnitine + 0.540558 prot_A0A1D5RLH1 => 3-Hydroxyoctadecanoyl Carnitine + CoA in the cytoplasm. Production of 3-Hydroxyoctadecanoylcarnitine, encoded by Cpt1c.
- 3-Hydroxyoctadecanoyl Carnitine + CoA + 0.598714 prot_A0A1D5RLH1 => (S)-3-Hydroxyoctadecanoyl Coenzyme A + L-Carnitine in the cytoplasm. Production of 3-Hydroxyoctadecanoylcarnitine (reversible), encoded by Cpt1c.
- (S)-3-Hydroxyoctadecanoyl Coenzyme A [cytoplasm] + 0.216646 prot_D3Z563 [cytoplasm] => (S)-3-Hydroxyoctadecanoyl Coenzyme A [mitochondrion]. Transport of (S)-3-Hydroxyoctadecanoyl Coenzyme A from Mitochondria into the Cytosol (reversible), encoded by Dbi.
- (S)-3-Hydroxyoctadecanoyl Coenzyme A [mitochondrion] + 0.216646 prot_D3Z563 [cytoplasm] => (S)-3-Hydroxyoctadecanoyl Coenzyme A [cytoplasm]. Transport of (S)-3-Hydroxyoctadecanoyl Coenzyme A from Mitochondria into the Cytosol, encoded by Dbi.
- Arachidonoyl Coenzyme A + L-Carnitine + 0.0469575 prot_A8ASF5 => C20:4 Carnitine + CoA in the cytoplasm. Carnitine C20:4 transferase, encoded by Cpt1a.
- C20:4 Carnitine + CoA + 0.0469575 prot_A8ASF5 => Arachidonoyl Coenzyme A + L-Carnitine in the cytoplasm. Carnitine C20:4 transferase (reversible), encoded by Cpt1a.
- Arachidonoyl Coenzyme A + L-Carnitine + 0.0468729 prot_Q3UIM5 => C20:4 Carnitine + CoA in the cytoplasm. Carnitine C20:4 transferase, encoded by Cpt1b.
- C20:4 Carnitine + CoA + 0.0468729 prot_Q3UIM5 => Arachidonoyl Coenzyme A + L-Carnitine in the cytoplasm. Carnitine C20:4 transferase (reversible), encoded by Cpt1b.
- Arachidonoyl Coenzyme A + L-Carnitine + 0.450519 prot_A0A1D5RLH1 => C20:4 Carnitine + CoA in the cytoplasm. Carnitine C20:4 transferase, encoded by Cpt1c.
- C20:4 Carnitine + CoA + 0.598714 prot_A0A1D5RLH1 => Arachidonoyl Coenzyme A + L-Carnitine in the cytoplasm. Carnitine C20:4 transferase (reversible), encoded by Cpt1c.
- Arachidonoyl Coenzyme A + H2O + 191.371 prot_G8DXH6 => Arachidonate + CoA + H+ in the cytoplasm. Palmitoyl Coenzyme A Hydrolase, encoded by Acot7.
- Arachidonate + ATP + CoA + 2.11572 prot_D3Z4I4 => AMP + Arachidonoyl Coenzyme A + Diphosphate in the cytoplasm. Fatty-acid--CoA ligase (EC 6.2.1.15), encoded by Acsl3.
- Arachidonoyl Coenzyme A + H2O + 0.154952 prot_Q6P2K2 => Arachidonate + CoA + H+ in the cytoplasm. Palmitoyl Coenzyme A Hydrolase, encoded by Acot2.
- Arachidonate + ATP + CoA + 0.00105968 prot_A0A1B0GRS8 => AMP + Arachidonoyl Coenzyme A + Diphosphate in the cytoplasm. Fatty-acid--CoA ligase (EC 6.2.1.15), encoded by Acsl1.
- Arachidonoyl Coenzyme A + H2O + 0.145091 prot_Q91X34 => Arachidonate + CoA + H+ in the cytoplasm. Palmitoyl Coenzyme A Hydrolase, encoded by Baat.
- Arachidonate + ATP + CoA + 1.03026 prot_Q9QUJ7 => AMP + Arachidonoyl Coenzyme A + Diphosphate in the cytoplasm. Fatty-acid--CoA ligase (EC 6.2.1.15), encoded by Acsl4.
- Arachidonoyl Coenzyme A + H2O + 6.1544 prot_A0A1Y7VK62 => Arachidonate + CoA + H+ in the cytoplasm. Palmitoyl Coenzyme A Hydrolase, encoded by Acot4.
- Arachidonate + ATP + CoA + 6.28265 prot_Q2XU92 => AMP + Arachidonoyl Coenzyme A + Diphosphate in the cytoplasm. Fatty-acid--CoA ligase (EC 6.2.1.15), encoded by Acsbg2.
- Arachidonoyl Coenzyme A + H2O + 0.61145 prot_A0A1Y7VMZ4 => Arachidonate + CoA + H+ in the cytoplasm. Palmitoyl Coenzyme A Hydrolase, encoded by Acot3.
- Arachidonoyl Coenzyme A + H2O + 2.53204 prot_B2RTE4 => Arachidonate + CoA + H+ in the cytoplasm. Palmitoyl Coenzyme A Hydrolase, encoded by Acot6.
- Arachidonoyl Coenzyme A + H+ + Malonyl Coenzyme A + 5.63085 prot_V9GXI2 => 3-Oxo-Docosa-7,10,13,16-All-Cis-Tetraenoyl Coenzyme A + CO2 + CoA in the cytoplasm. RE3151, encoded by Elovl4.
- 3-Oxo-Docosa-7,10,13,16-All-Cis-Tetraenoyl Coenzyme A + H+ + NADPH + 0.912804 prot_standard => 3(S)-Hydroxy-Docosa-7,10,13,16-All-Cis-Tetraenoyl Coenzyme A + NADP+ in the cytoplasm. RE3152, no gene assigned.
- 3(S)-Hydroxy-Docosa-7,10,13,16-All-Cis-Tetraenoyl Coenzyme A + NADP+ + 0.912804 prot_standard => 3-Oxo-Docosa-7,10,13,16-All-Cis-Tetraenoyl Coenzyme A + H+ + NADPH in the cytoplasm. RE3152 (reversible), no gene assigned.
- 3(S)-Hydroxy-Docosa-7,10,13,16-All-Cis-Tetraenoyl Coenzyme A + 0.912804 prot_standard => 2E,7Z,10Z,13Z,16Z-Docosapentaenoyl Coenzyme A + H2O in the cytoplasm. RE3153, no gene assigned.
- 2E,7Z,10Z,13Z,16Z-Docosapentaenoyl Coenzyme A + H2O + 0.912804 prot_standard => 3(S)-Hydroxy-Docosa-7,10,13,16-All-Cis-Tetraenoyl Coenzyme A in the cytoplasm. RE3153 (reversible), no gene assigned.
- Arachidonoyl Coenzyme A + H+ + Malonyl Coenzyme A + 4.07808 prot_A0A0G2JGX5 => 3-Oxo-Docosa-7,10,13,16-All-Cis-Tetraenoyl Coenzyme A + CO2 + CoA in the cytoplasm. RE3151, encoded by Elovl6.
- Arachidonoyl Coenzyme A + H+ + Malonyl Coenzyme A + 0.120575 prot_D3Z136 => 3-Oxo-Docosa-7,10,13,16-All-Cis-Tetraenoyl Coenzyme A + CO2 + CoA in the cytoplasm. RE3151, encoded by Elovl5.
- Arachidonoyl Coenzyme A + H+ + Malonyl Coenzyme A + 0.453516 prot_A0A0R4J1P7 => 3-Oxo-Docosa-7,10,13,16-All-Cis-Tetraenoyl Coenzyme A + CO2 + CoA in the cytoplasm. RE3151, encoded by Elovl2.
- Cervonyl Coenzyme A + L-Carnitine + 0.356721 prot_A0A1D5RLH1 => Docosahexaenoylcarnitine + CoA in the cytoplasm. Carnitine C22:6 transferase, encoded by Cpt1c.
- Docosahexaenoylcarnitine + CoA + 0.598714 prot_A0A1D5RLH1 => Cervonyl Coenzyme A + L-Carnitine in the cytoplasm. Carnitine C22:6 transferase (reversible), encoded by Cpt1c.
- Cervonyl Coenzyme A + L-Carnitine + 0.0468729 prot_Q3UIM5 => Docosahexaenoylcarnitine + CoA in the cytoplasm. Carnitine C22:6 transferase, encoded by Cpt1b.
- Docosahexaenoylcarnitine + CoA + 0.0468729 prot_Q3UIM5 => Cervonyl Coenzyme A + L-Carnitine in the cytoplasm. Carnitine C22:6 transferase (reversible), encoded by Cpt1b.
- Cervonyl Coenzyme A + L-Carnitine + 0.0469575 prot_A8ASF5 => Docosahexaenoylcarnitine + CoA in the cytoplasm. Carnitine C22:6 transferase, encoded by Cpt1a.
- Docosahexaenoylcarnitine + CoA + 0.0469575 prot_A8ASF5 => Cervonyl Coenzyme A + L-Carnitine in the cytoplasm. Carnitine C22:6 transferase (reversible), encoded by Cpt1a.
- Cervonyl Coenzyme A + H2O + 176.362 prot_G8DXH6 => CoA + Cervonic Acid, C22:6 N-3 + H+ in the cytoplasm. Palmitoyl Coenzyme A Hydrolase, encoded by Acot7.
- ATP + CoA + Cervonic Acid, C22:6 N-3 + 0.00151309 prot_A0A1B0GRS8 => AMP + Cervonyl Coenzyme A + Diphosphate in the cytoplasm. Fatty-acid--CoA ligase, encoded by Acsl1.
- Cervonyl Coenzyme A + H2O + 0.154952 prot_Q6P2K2 => CoA + Cervonic Acid, C22:6 N-3 + H+ in the cytoplasm. Palmitoyl Coenzyme A Hydrolase, encoded by Acot2.
- Cervonyl Coenzyme A + H2O + 0.145091 prot_Q91X34 => CoA + Cervonic Acid, C22:6 N-3 + H+ in the cytoplasm. Palmitoyl Coenzyme A Hydrolase, encoded by Baat.
- Cervonyl Coenzyme A + H2O + 6.05909 prot_A0A1Y7VK62 => CoA + Cervonic Acid, C22:6 N-3 + H+ in the cytoplasm. Palmitoyl Coenzyme A Hydrolase, encoded by Acot4.
- Cervonyl Coenzyme A + H2O + 0.483564 prot_A0A1Y7VMZ4 => CoA + Cervonic Acid, C22:6 N-3 + H+ in the cytoplasm. Palmitoyl Coenzyme A Hydrolase, encoded by Acot3.
- Cervonyl Coenzyme A + H2O + 1.747 prot_B2RTE4 => CoA + Cervonic Acid, C22:6 N-3 + H+ in the cytoplasm. Palmitoyl Coenzyme A Hydrolase, encoded by Acot6.
- L-Carnitine + Propanoyl Coenzyme A + 0.0469575 prot_A8ASF5 => CoA + O-Propanoylcarnitine in the cytoplasm. Production of propionylcarnitine, encoded by Cpt1a.
- CoA + O-Propanoylcarnitine + 0.0469575 prot_A8ASF5 => L-Carnitine + Propanoyl Coenzyme A in the cytoplasm. Production of propionylcarnitine (reversible), encoded by Cpt1a.
- L-Carnitine + Propanoyl Coenzyme A + 0.0468729 prot_Q3UIM5 => CoA + O-Propanoylcarnitine in the cytoplasm. Production of propionylcarnitine, encoded by Cpt1b.
- CoA + O-Propanoylcarnitine + 0.0468729 prot_Q3UIM5 => L-Carnitine + Propanoyl Coenzyme A in the cytoplasm. Production of propionylcarnitine (reversible), encoded by Cpt1b.
- L-Carnitine + Propanoyl Coenzyme A + 0.540558 prot_A0A1D5RLH1 => CoA + O-Propanoylcarnitine in the cytoplasm. Production of propionylcarnitine, encoded by Cpt1c.
- CoA + O-Propanoylcarnitine + 0.34572 prot_A0A1D5RLH1 => L-Carnitine + Propanoyl Coenzyme A in the cytoplasm. Production of propionylcarnitine (reversible), encoded by Cpt1c.
- (R)-3-Hydroxybutanoyl Coenzyme A + L-Carnitine + 0.0469575 prot_A8ASF5 => 3-Hydroxy Butyryl Carnitine + CoA in the cytoplasm. Production of 3-hydroxybytyryl carnitinec, encoded by Cpt1a.
- 3-Hydroxy Butyryl Carnitine [cytoplasm] => 3-Hydroxy Butyryl Carnitine [extracellular]. Transport of 3-hydroxy butyryl carnitine into extra cellular space, no gene assigned.
- 3-Hydroxy Butyryl Carnitine + CoA + 0.0469575 prot_A8ASF5 => (R)-3-Hydroxybutanoyl Coenzyme A + L-Carnitine in the cytoplasm. Production of 3-hydroxybytyryl carnitinec (reversible), encoded by Cpt1a.
- (R)-3-Hydroxybutanoyl Coenzyme A [cytoplasm] + 0.216646 prot_D3Z563 [cytoplasm] => (R)-3-Hydroxybutanoyl Coenzyme A [mitochondrion]. Transport of (R)-3-hydroxybutanoyl-CoA into cytosol (reversible), encoded by Dbi.
- (R)-3-Hydroxybutanoyl Coenzyme A [mitochondrion] + 0.216646 prot_D3Z563 [cytoplasm] => (R)-3-Hydroxybutanoyl Coenzyme A [cytoplasm]. Transport of (R)-3-hydroxybutanoyl-CoA into cytosol, encoded by Dbi.
- (R)-3-Hydroxybutanoyl Coenzyme A + L-Carnitine + 0.0468729 prot_Q3UIM5 => 3-Hydroxy Butyryl Carnitine + CoA in the cytoplasm. Production of 3-hydroxybytyryl carnitinec, encoded by Cpt1b.
- 3-Hydroxy Butyryl Carnitine + CoA + 0.0468729 prot_Q3UIM5 => (R)-3-Hydroxybutanoyl Coenzyme A + L-Carnitine in the cytoplasm. Production of 3-hydroxybytyryl carnitinec (reversible), encoded by Cpt1b.
- (R)-3-Hydroxybutanoyl Coenzyme A + L-Carnitine + 0.540558 prot_A0A1D5RLH1 => 3-Hydroxy Butyryl Carnitine + CoA in the cytoplasm. Production of 3-hydroxybytyryl carnitinec, encoded by Cpt1c.
- 3-Hydroxy Butyryl Carnitine + CoA + 0.598714 prot_A0A1D5RLH1 => (R)-3-Hydroxybutanoyl Coenzyme A + L-Carnitine in the cytoplasm. Production of 3-hydroxybytyryl carnitinec (reversible), encoded by Cpt1c.
- L-Carnitine + Isovaleryl Coenzyme A + 0.0469575 prot_A8ASF5 => CoA + Isovaleryl Carnitine in the cytoplasm. Production of isovalerylcarnitine, encoded by Cpt1a.
- CoA + Isovaleryl Carnitine + 0.0469575 prot_A8ASF5 => L-Carnitine + Isovaleryl Coenzyme A in the cytoplasm. Production of isovalerylcarnitine (reversible), encoded by Cpt1a.
- L-Carnitine + Isovaleryl Coenzyme A + 0.0468729 prot_Q3UIM5 => CoA + Isovaleryl Carnitine in the cytoplasm. Production of isovalerylcarnitine, encoded by Cpt1b.
- CoA + Isovaleryl Carnitine + 0.0468729 prot_Q3UIM5 => L-Carnitine + Isovaleryl Coenzyme A in the cytoplasm. Production of isovalerylcarnitine (reversible), encoded by Cpt1b.
- L-Carnitine + Isovaleryl Coenzyme A + 0.540558 prot_A0A1D5RLH1 => CoA + Isovaleryl Carnitine in the cytoplasm. Production of isovalerylcarnitine, encoded by Cpt1c.
- CoA + Isovaleryl Carnitine + 0.598714 prot_A0A1D5RLH1 => L-Carnitine + Isovaleryl Coenzyme A in the cytoplasm. Production of isovalerylcarnitine (reversible), encoded by Cpt1c.
- 2-Methylcrotonoyl Coenzyme A + L-Carnitine + 0.0469575 prot_A8ASF5 => Tiglyl Carnitine + CoA in the cytoplasm. Production of tiglylcarnitine, encoded by Cpt1a.
- Tiglyl Carnitine + CoA + 0.0469575 prot_A8ASF5 => 2-Methylcrotonoyl Coenzyme A + L-Carnitine in the cytoplasm. Production of tiglylcarnitine (reversible), encoded by Cpt1a.
- 2-Methylcrotonoyl Coenzyme A [cytoplasm] + 0.216646 prot_D3Z563 [cytoplasm] => 2-Methylcrotonoyl Coenzyme A [mitochondrion]. Transport of 2-methylcrotonoyl-CoA into cytosol (reversible), encoded by Dbi.
- 2-Methylcrotonoyl Coenzyme A [mitochondrion] + 0.216646 prot_D3Z563 [cytoplasm] => 2-Methylcrotonoyl Coenzyme A [cytoplasm]. Transport of 2-methylcrotonoyl-CoA into cytosol, encoded by Dbi.
- 2-Methylcrotonoyl Coenzyme A + L-Carnitine + 0.0468729 prot_Q3UIM5 => Tiglyl Carnitine + CoA in the cytoplasm. Production of tiglylcarnitine, encoded by Cpt1b.
- Tiglyl Carnitine + CoA + 0.0468729 prot_Q3UIM5 => 2-Methylcrotonoyl Coenzyme A + L-Carnitine in the cytoplasm. Production of tiglylcarnitine (reversible), encoded by Cpt1b.
- 2-Methylcrotonoyl Coenzyme A + L-Carnitine + 0.540558 prot_A0A1D5RLH1 => Tiglyl Carnitine + CoA in the cytoplasm. Production of tiglylcarnitine, encoded by Cpt1c.
- Tiglyl Carnitine + CoA + 0.353748 prot_A0A1D5RLH1 => 2-Methylcrotonoyl Coenzyme A + L-Carnitine in the cytoplasm. Production of tiglylcarnitine (reversible), encoded by Cpt1c.
- L-Carnitine + Hexanoyl Coenzyme A (N-C6:0Coenzyme A) + 0.0468729 prot_Q3UIM5 => Hexanoyl Carnitine + CoA in the cytoplasm. Production of Hexanoylcarnitine, encoded by Cpt1b.
- Hexanoyl Carnitine + CoA + 0.0468729 prot_Q3UIM5 => L-Carnitine + Hexanoyl Coenzyme A (N-C6:0Coenzyme A) in the cytoplasm. Production of Hexanoylcarnitine (reversible), encoded by Cpt1b.
- L-Carnitine + Hexanoyl Coenzyme A (N-C6:0Coenzyme A) + 0.540558 prot_A0A1D5RLH1 => Hexanoyl Carnitine + CoA in the cytoplasm. Production of Hexanoylcarnitine, encoded by Cpt1c.
- Hexanoyl Carnitine + CoA + 0.413292 prot_A0A1D5RLH1 => L-Carnitine + Hexanoyl Coenzyme A (N-C6:0Coenzyme A) in the cytoplasm. Production of Hexanoylcarnitine (reversible), encoded by Cpt1c.
- Adipoyl Coenzyme A + L-Carnitine + 0.0469575 prot_A8ASF5 => Adipoyl Carnitine + CoA in the cytoplasm. Production of adipoylcarnitine, encoded by Cpt1a.
- Adipoyl Carnitine [cytoplasm] + 4.73413 prot_Q7TPW6 [cytoplasm] => Adipoyl Carnitine [peroxisome]. Transport of adipoyl carnitine into cytosol (reversible), encoded by Slc25a20.
- Adipoyl Carnitine [peroxisome] + CoA [peroxisome] + 8.28202 prot_Q9QZZ3 [cytoplasm] => Adipoyl Coenzyme A [peroxisome] + L-Carnitine [peroxisome]. Production of adipoyl carnitine (reversible), encoded by Crot.
- Adipoyl Coenzyme A [peroxisome] + H2O [peroxisome] + Oxygen [peroxisome] + 0.00397813 prot_A2A848 [cytoplasm] + 0.00205169 prot_O35459 [cytoplasm] => 3-Hydroxy-Adipoyl Coenzyme A [peroxisome] + Hydrogen Peroxide [peroxisome]. Formation of 3-Hydroxy-Adipoyl Coa, encoded by Acox1 and Ech1.
- 3-Hydroxy-Adipoyl Coenzyme A [peroxisome] + H2O [peroxisome] + 0.912804 prot_standard [cytoplasm] => 3-Hydroxy-Adipate [peroxisome] + CoA [peroxisome] + H+ [peroxisome]. Formation of 3-Hydroxy-Adipate, no gene assigned.
- Adipoyl Coenzyme A [peroxisome] + H2O [peroxisome] + Oxygen [peroxisome] + 5.60607 prot_A2A848 [cytoplasm] + 2.56572 prot_Q9R0Z4 [cytoplasm] => 3-Hydroxy-Adipoyl Coenzyme A [peroxisome] + Hydrogen Peroxide [peroxisome]. Formation of 3-Hydroxy-Adipoyl Coa, encoded by Acox1 and Ehhadh.
- Adipoyl Coenzyme A [peroxisome] + L-Carnitine [peroxisome] + 9.24763 prot_Q9QZZ3 [cytoplasm] => Adipoyl Carnitine [peroxisome] + CoA [peroxisome]. Production of adipoyl carnitine, encoded by Crot.
- Adipoyl Carnitine [peroxisome] + 4.73413 prot_Q7TPW6 [cytoplasm] => Adipoyl Carnitine [cytoplasm]. Transport of adipoyl carnitine into cytosol, encoded by Slc25a20.
- Adipoyl Carnitine + CoA + 0.0469575 prot_A8ASF5 => Adipoyl Coenzyme A + L-Carnitine in the cytoplasm. Production of adipoylcarnitine (reversible), encoded by Cpt1a.
- Adipoyl Coenzyme A + L-Carnitine + 0.0468729 prot_Q3UIM5 => Adipoyl Carnitine + CoA in the cytoplasm. Production of adipoylcarnitine, encoded by Cpt1b.
- Adipoyl Carnitine + CoA + 0.0468729 prot_Q3UIM5 => Adipoyl Coenzyme A + L-Carnitine in the cytoplasm. Production of adipoylcarnitine (reversible), encoded by Cpt1b.
- Adipoyl Coenzyme A + L-Carnitine + 0.540558 prot_A0A1D5RLH1 => Adipoyl Carnitine + CoA in the cytoplasm. Production of adipoylcarnitine, encoded by Cpt1c.
- Adipoyl Carnitine + CoA + 0.356727 prot_A0A1D5RLH1 => Adipoyl Coenzyme A + L-Carnitine in the cytoplasm. Production of adipoylcarnitine (reversible), encoded by Cpt1c.
- L-Carnitine + Octanoyl Coenzyme A (N-C8:0 Coenzyme A) + 0.0469575 prot_A8ASF5 => Octanoyl Carnitine + CoA in the cytoplasm. Production of octanoylcarnitine, encoded by Cpt1a.
- Octanoyl Carnitine + CoA + 0.0469575 prot_A8ASF5 => L-Carnitine + Octanoyl Coenzyme A (N-C8:0 Coenzyme A) in the cytoplasm. Production of octanoylcarnitine (reversible), encoded by Cpt1a.
- L-Carnitine + Octanoyl Coenzyme A (N-C8:0 Coenzyme A) + 0.0468729 prot_Q3UIM5 => Octanoyl Carnitine + CoA in the cytoplasm. Production of octanoylcarnitine, encoded by Cpt1b.
- Octanoyl Carnitine + CoA + 0.0468729 prot_Q3UIM5 => L-Carnitine + Octanoyl Coenzyme A (N-C8:0 Coenzyme A) in the cytoplasm. Production of octanoylcarnitine (reversible), encoded by Cpt1b.
- L-Carnitine + Octanoyl Coenzyme A (N-C8:0 Coenzyme A) + 0.540558 prot_A0A1D5RLH1 => Octanoyl Carnitine + CoA in the cytoplasm. Production of octanoylcarnitine, encoded by Cpt1c.
- Octanoyl Carnitine + CoA + 0.598714 prot_A0A1D5RLH1 => L-Carnitine + Octanoyl Coenzyme A (N-C8:0 Coenzyme A) in the cytoplasm. Production of octanoylcarnitine (reversible), encoded by Cpt1c.
- Octenoyl Coenzyme A + L-Carnitine + 0.0469575 prot_A8ASF5 => Octenoyl Carnitine + CoA in the cytoplasm. Production of Ocetenoylcarnitine, encoded by Cpt1a.
- Octenoyl Carnitine + CoA + 0.0469575 prot_A8ASF5 => Octenoyl Coenzyme A + L-Carnitine in the cytoplasm. Production of Ocetenoylcarnitine (reversible), encoded by Cpt1a.
- Octenoyl Coenzyme A + L-Carnitine + 0.0468729 prot_Q3UIM5 => Octenoyl Carnitine + CoA in the cytoplasm. Production of Ocetenoylcarnitine, encoded by Cpt1b.
- Octenoyl Carnitine + CoA + 0.0468729 prot_Q3UIM5 => Octenoyl Coenzyme A + L-Carnitine in the cytoplasm. Production of Ocetenoylcarnitine (reversible), encoded by Cpt1b.
- Octenoyl Coenzyme A + L-Carnitine + 0.540558 prot_A0A1D5RLH1 => Octenoyl Carnitine + CoA in the cytoplasm. Production of Ocetenoylcarnitine, encoded by Cpt1c.
- Octenoyl Carnitine + CoA + 0.598714 prot_A0A1D5RLH1 => Octenoyl Coenzyme A + L-Carnitine in the cytoplasm. Production of Ocetenoylcarnitine (reversible), encoded by Cpt1c.
- L-Carnitine + 0.0469575 prot_A8ASF5 + Suberyl Coenzyme A => Suberyl Carnitine + CoA in the cytoplasm. Production of suberylcarnitine, encoded by Cpt1a.
- Suberyl Carnitine + CoA + 0.0469575 prot_A8ASF5 => L-Carnitine + Suberyl Coenzyme A in the cytoplasm. Production of suberylcarnitine (reversible), encoded by Cpt1a.
- L-Carnitine + 0.0468729 prot_Q3UIM5 + Suberyl Coenzyme A => Suberyl Carnitine + CoA in the cytoplasm. Production of suberylcarnitine, encoded by Cpt1b.
- Suberyl Carnitine + CoA + 0.0468729 prot_Q3UIM5 => L-Carnitine + Suberyl Coenzyme A in the cytoplasm. Production of suberylcarnitine (reversible), encoded by Cpt1b.
- L-Carnitine + 0.540558 prot_A0A1D5RLH1 + Suberyl Coenzyme A => Suberyl Carnitine + CoA in the cytoplasm. Production of suberylcarnitine, encoded by Cpt1c.
- Suberyl Carnitine + CoA + 0.598714 prot_A0A1D5RLH1 => L-Carnitine + Suberyl Coenzyme A in the cytoplasm. Production of suberylcarnitine (reversible), encoded by Cpt1c.
- Docosa-7,10,13,16,19-All-Cis-Pentaenoyl Coenzyme A + L-Carnitine + 0.0468729 prot_Q3UIM5 => 7Z,10Z,13Z,16Z,19Z-Docosapentaenoylcarnitine + CoA in the cytoplasm. Carnitine O-palmitoyltransferase, encoded by Cpt1b.
- 7Z,10Z,13Z,16Z,19Z-Docosapentaenoylcarnitine + CoA + 0.0468729 prot_Q3UIM5 => Docosa-7,10,13,16,19-All-Cis-Pentaenoyl Coenzyme A + L-Carnitine in the cytoplasm. Carnitine O-palmitoyltransferase (reversible), encoded by Cpt1b.
- Docosa-7,10,13,16,19-All-Cis-Pentaenoyl Coenzyme A + L-Carnitine + 0.540558 prot_A0A1D5RLH1 => 7Z,10Z,13Z,16Z,19Z-Docosapentaenoylcarnitine + CoA in the cytoplasm. Carnitine O-palmitoyltransferase, encoded by Cpt1c.
- 7Z,10Z,13Z,16Z,19Z-Docosapentaenoylcarnitine + CoA + 0.598714 prot_A0A1D5RLH1 => Docosa-7,10,13,16,19-All-Cis-Pentaenoyl Coenzyme A + L-Carnitine in the cytoplasm. Carnitine O-palmitoyltransferase (reversible), encoded by Cpt1c.
- Docosa-7,10,13,16,19-All-Cis-Pentaenoyl Coenzyme A + L-Carnitine + 0.0469575 prot_A8ASF5 => 7Z,10Z,13Z,16Z,19Z-Docosapentaenoylcarnitine + CoA in the cytoplasm. Carnitine O-palmitoyltransferase, encoded by Cpt1a.
- 7Z,10Z,13Z,16Z,19Z-Docosapentaenoylcarnitine + CoA + 0.0469575 prot_A8ASF5 => Docosa-7,10,13,16,19-All-Cis-Pentaenoyl Coenzyme A + L-Carnitine in the cytoplasm. Carnitine O-palmitoyltransferase (reversible), encoded by Cpt1a.
- Docosa-7,10,13,16,19-All-Cis-Pentaenoyl Coenzyme A + H2O + 0.0101073 prot_G8DXH6 => Docosapentaenoic Acid + CoA + H+ in the cytoplasm. Palmitoyl Coenzyme A Hydrolase, encoded by Acot7.
- ATP + Docosapentaenoic Acid + CoA + 0.000915878 prot_A0A1B0GRS8 => AMP + Docosa-7,10,13,16,19-All-Cis-Pentaenoyl Coenzyme A + Diphosphate in the cytoplasm. Fatty-acid--CoA ligase, encoded by Acsl1.
- Docosa-7,10,13,16,19-All-Cis-Pentaenoyl Coenzyme A + H2O + 0.154952 prot_Q6P2K2 => Docosapentaenoic Acid + CoA + H+ in the cytoplasm. Palmitoyl Coenzyme A Hydrolase, encoded by Acot2.
- Docosa-7,10,13,16,19-All-Cis-Pentaenoyl Coenzyme A + H2O + 0.145091 prot_Q91X34 => Docosapentaenoic Acid + CoA + H+ in the cytoplasm. Palmitoyl Coenzyme A Hydrolase, encoded by Baat.
- Docosa-7,10,13,16,19-All-Cis-Pentaenoyl Coenzyme A + H2O + 0.0567167 prot_A0A1Y7VK62 => Docosapentaenoic Acid + CoA + H+ in the cytoplasm. Palmitoyl Coenzyme A Hydrolase, encoded by Acot4.
- Docosa-7,10,13,16,19-All-Cis-Pentaenoyl Coenzyme A + H2O + 0.0973861 prot_A0A1Y7VMZ4 => Docosapentaenoic Acid + CoA + H+ in the cytoplasm. Palmitoyl Coenzyme A Hydrolase, encoded by Acot3.
- Docosa-7,10,13,16,19-All-Cis-Pentaenoyl Coenzyme A + H2O + 0.145987 prot_B2RTE4 => Docosapentaenoic Acid + CoA + H+ in the cytoplasm. Palmitoyl Coenzyme A Hydrolase, encoded by Acot6.
- Docosa-7,10,13,16,19-All-Cis-Pentaenoyl Coenzyme A + NADP+ + 0.912804 prot_standard => 2-Trans-7,10,13,16,19-All-Cis-Docosahexaenoyl Coenzyme A + H+ + NADPH in the cytoplasm. RE3119 (reversible), no gene assigned.
- 2-Trans-7,10,13,16,19-All-Cis-Docosahexaenoyl Coenzyme A + H+ + NADPH + 0.912804 prot_standard => Docosa-7,10,13,16,19-All-Cis-Pentaenoyl Coenzyme A + NADP+ in the cytoplasm. RE3119, no gene assigned.
- 2-Trans-7,10,13,16,19-All-Cis-Docosahexaenoyl Coenzyme A + H2O + 0.912804 prot_standard => 3(S)-Hydroxy-Docosa-7,10,13,16,19-All-Cis-Pentaenoyl Coenzyme A in the cytoplasm. RE3122 (reversible), no gene assigned.
- 3(S)-Hydroxy-Docosa-7,10,13,16,19-All-Cis-Pentaenoyl Coenzyme A + NADP+ + 0.912804 prot_standard => 3-Oxo-Docosa-7,10,13,16,19-All-Cis-Pentaenoyl Coenzyme A + H+ + NADPH in the cytoplasm. RE3121 (reversible), no gene assigned.
- 3-Oxo-Docosa-7,10,13,16,19-All-Cis-Pentaenoyl Coenzyme A + H+ + NADPH + 0.912804 prot_standard => 3(S)-Hydroxy-Docosa-7,10,13,16,19-All-Cis-Pentaenoyl Coenzyme A + NADP+ in the cytoplasm. RE3121, no gene assigned.
- 3(S)-Hydroxy-Docosa-7,10,13,16,19-All-Cis-Pentaenoyl Coenzyme A + 0.912804 prot_standard => 2-Trans-7,10,13,16,19-All-Cis-Docosahexaenoyl Coenzyme A + H2O in the cytoplasm. RE3122, no gene assigned.
- Acetyl Coenzyme A + L-Carnitine + 0.195369 prot_H7BX88 => O-Acetylcarnitine + CoA in the cytoplasm. Carnitine O acetyltransferase (EC 2.3.1.7), encoded by Crat.
- O-Acetylcarnitine + CoA + 0.195369 prot_H7BX88 => Acetyl Coenzyme A + L-Carnitine in the cytoplasm. Carnitine O acetyltransferase (reversible) (EC 2.3.1.7), encoded by Crat.
- Acetyl Coenzyme A + ATP + Bicarbonate + 0.0520818 prot_Q9ESZ5 => ADP + H+ + Malonyl Coenzyme A + Orthophosphate in the cytoplasm. Acetyl-CoA carboxylase (EC 6.4.1.2), encoded by Acaca.
- L-Carnitine + Malonyl Coenzyme A + 0.0469575 prot_A8ASF5 => Malonyl Carnitine + CoA in the cytoplasm. Malonylcoa->Malonylcarnitine, encoded by Cpt1a.
- Malonyl Carnitine [cytoplasm] => Malonyl Carnitine [extracellular]. Transport of Malonyl Carnitine into Extra Cellular Space, no gene assigned.
- Malonyl Carnitine + CoA + 0.0469575 prot_A8ASF5 => L-Carnitine + Malonyl Coenzyme A in the cytoplasm. Malonylcoa->Malonylcarnitine (reversible), encoded by Cpt1a.
- L-Carnitine + (4Z,7Z,10Z,13Z,16Z)-Docosapentaenoyl Coenzyme A + 0.0468729 prot_Q3UIM5 => CoA + 4Z,7Z,10Z,13Z,16Z-Docosapentaenoylcarnitine in the cytoplasm. Carnitine O-palmitoyltransferase, encoded by Cpt1b.